Pseudomonas_E_iridis_S35_bc30__testmultiplegenomes_RAST_fbamodel_SEED_model (TheMEMOLab/SalmonMicrobialGenomeAtlas_SMGA): Alanine, aspartate and glutamate metabolism
Organism: an organism or community that the file does not name
20 reactions and 55 genes.
The model file names no subsystems; reactions are grouped by the subsystem or pathway that their identifiers have in BiGG, VMH, KEGG or MetaCyc, so a group may be only a fragment of its pathway.

1. Carbon dioxide ammonia ligase ADP forming carbamate phosphorylating, EC 6.3.4.16, 6.3.4.16-
   H2O + 2 ATP + CO2 + NH3 -> 2 ADP + Phosphate + 3 H+ + Carbamoylphosphate  (cytosol_0)
   Genes: Pseudomonas_E_iridis_S35_bc30__testmultiplegenomes.RAST.CDS.4367

2. S 1 pyrroline 5 carboxylate NADP plus oxidoreductase, EC 1.5.1.12
   2 H2O + NADP + 1-Pyrroline-5-carboxylate <-> NADPH + L-Glutamate + H+  (cytosol_0)
   Genes: Pseudomonas_E_iridis_S35_bc30__testmultiplegenomes.RAST.CDS.5063

3. L-Alanine:2-oxoglutarate aminotransferase, EC 2.6.1.2
   2-Oxoglutarate + L-Alanine <-> Pyruvate + L-Glutamate  (cytosol_0)
   Genes: Pseudomonas_E_iridis_S35_bc30__testmultiplegenomes.RAST.CDS.1185 or Pseudomonas_E_iridis_S35_bc30__testmultiplegenomes.RAST.CDS.1556

4. L glutamine D fructose 6 phosphate isomerase deaminating, EC 2.6.1.16
   L-Glutamine + D-fructose-6-phosphate <-> L-Glutamate + D-Glucosamine phosphate  (cytosol_0)
   Genes: Pseudomonas_E_iridis_S35_bc30__testmultiplegenomes.RAST.CDS.5532

5. L-Glutamate:NAD+ oxidoreductase (deaminating), EC 1.4.1.2, 1.4.1.3, 1.4.1.4
   H2O + NAD + L-Glutamate <-> NADH + NH3 + 2-Oxoglutarate + H+  (cytosol_0)
   Genes: Pseudomonas_E_iridis_S35_bc30__testmultiplegenomes.RAST.CDS.2274 or Pseudomonas_E_iridis_S35_bc30__testmultiplegenomes.RAST.CDS.2273

6. 4-Aminobutanoate:2-oxoglutarate aminotransferase, EC 2.6.1.19
   2-Oxoglutarate + GABA <-> L-Glutamate + 4-Oxobutanoate  (cytosol_0)
   Genes: Pseudomonas_E_iridis_S35_bc30__testmultiplegenomes.RAST.CDS.5331

7. L-Glutamate:ammonia ligase (ADP-forming), EC 6.3.1.2
   ATP + NH3 + L-Glutamate -> ADP + Phosphate + L-Glutamine + H+  (cytosol_0)
   Genes: Pseudomonas_E_iridis_S35_bc30__testmultiplegenomes.RAST.CDS.5181 or (Pseudomonas_E_iridis_S35_bc30__testmultiplegenomes.RAST.CDS.2575 or Pseudomonas_E_iridis_S35_bc30__testmultiplegenomes.RAST.CDS.1273 or Pseudomonas_E_iridis_S35_bc30__testmultiplegenomes.RAST.CDS.70 or Pseudomonas_E_iridis_S35_bc30__testmultiplegenomes.RAST.CDS.3122 or Pseudomonas_E_iridis_S35_bc30__testmultiplegenomes.RAST.CDS.3139 or Pseudomonas_E_iridis_S35_bc30__testmultiplegenomes.RAST.CDS.68)

8. L-aspartate:L-glutamine amido-ligase (AMP-forming), EC 6.3.5.4
   H2O + ATP + L-Aspartate + L-Glutamine -> PPi + AMP + L-Glutamate + 2 H+ + L-Asparagine  (cytosol_0)
   Genes: Pseudomonas_E_iridis_S35_bc30__testmultiplegenomes.RAST.CDS.1443

9. L-Glutamate:NADP+ oxidoreductase (deaminating), EC 1.4.1.3, 1.4.1.4
   H2O + NADP + L-Glutamate <-> NADPH + NH3 + 2-Oxoglutarate + H+  (cytosol_0)
   Genes: (Pseudomonas_E_iridis_S35_bc30__testmultiplegenomes.RAST.CDS.462 or Pseudomonas_E_iridis_S35_bc30__testmultiplegenomes.RAST.CDS.4236 or Pseudomonas_E_iridis_S35_bc30__testmultiplegenomes.RAST.CDS.1529 or Pseudomonas_E_iridis_S35_bc30__testmultiplegenomes.RAST.CDS.3974 or Pseudomonas_E_iridis_S35_bc30__testmultiplegenomes.RAST.CDS.5609 or Pseudomonas_E_iridis_S35_bc30__testmultiplegenomes.RAST.CDS.5108 or Pseudomonas_E_iridis_S35_bc30__testmultiplegenomes.RAST.CDS.3838 or Pseudomonas_E_iridis_S35_bc30__testmultiplegenomes.RAST.CDS.5109 or Pseudomonas_E_iridis_S35_bc30__testmultiplegenomes.RAST.CDS.4216) or Pseudomonas_E_iridis_S35_bc30__testmultiplegenomes.RAST.CDS.5107 or Pseudomonas_E_iridis_S35_bc30__testmultiplegenomes.RAST.CDS.608

10. L-Aspartate:2-oxoglutarate aminotransferase, EC 2.6.1.1
   2-Oxoglutarate + L-Aspartate <-> L-Glutamate + Oxaloacetate  (cytosol_0)
   Genes: Pseudomonas_E_iridis_S35_bc30__testmultiplegenomes.RAST.CDS.1472 or Pseudomonas_E_iridis_S35_bc30__testmultiplegenomes.RAST.CDS.3771 or Pseudomonas_E_iridis_S35_bc30__testmultiplegenomes.RAST.CDS.3568 or (Pseudomonas_E_iridis_S35_bc30__testmultiplegenomes.RAST.CDS.4002 or Pseudomonas_E_iridis_S35_bc30__testmultiplegenomes.RAST.CDS.3693 or Pseudomonas_E_iridis_S35_bc30__testmultiplegenomes.RAST.CDS.5574 or Pseudomonas_E_iridis_S35_bc30__testmultiplegenomes.RAST.CDS.5645 or Pseudomonas_E_iridis_S35_bc30__testmultiplegenomes.RAST.CDS.2442 or Pseudomonas_E_iridis_S35_bc30__testmultiplegenomes.RAST.CDS.2279 or Pseudomonas_E_iridis_S35_bc30__testmultiplegenomes.RAST.CDS.2015 or Pseudomonas_E_iridis_S35_bc30__testmultiplegenomes.RAST.CDS.5575)

11. L-Glutamate:NADP+ oxidoreductase (transaminating), EC 1.4.1.13
   NADP + 2 L-Glutamate <-> NADPH + 2-Oxoglutarate + L-Glutamine + H+  (cytosol_0)
   Genes: (Pseudomonas_E_iridis_S35_bc30__testmultiplegenomes.RAST.CDS.462 or Pseudomonas_E_iridis_S35_bc30__testmultiplegenomes.RAST.CDS.4236 or Pseudomonas_E_iridis_S35_bc30__testmultiplegenomes.RAST.CDS.1529 or Pseudomonas_E_iridis_S35_bc30__testmultiplegenomes.RAST.CDS.5609 or Pseudomonas_E_iridis_S35_bc30__testmultiplegenomes.RAST.CDS.3974 or Pseudomonas_E_iridis_S35_bc30__testmultiplegenomes.RAST.CDS.5108 or Pseudomonas_E_iridis_S35_bc30__testmultiplegenomes.RAST.CDS.3838 or Pseudomonas_E_iridis_S35_bc30__testmultiplegenomes.RAST.CDS.5109 or Pseudomonas_E_iridis_S35_bc30__testmultiplegenomes.RAST.CDS.4216) and Pseudomonas_E_iridis_S35_bc30__testmultiplegenomes.RAST.CDS.5107

12. L-Glutamine amidohydrolase, EC 3.5.1.2, 3.5.1.38, 6.3.5.4
   H2O + L-Glutamine -> NH3 + L-Glutamate  (cytosol_0)
   Genes: Pseudomonas_E_iridis_S35_bc30__testmultiplegenomes.RAST.CDS.2100 or Pseudomonas_E_iridis_S35_bc30__testmultiplegenomes.RAST.CDS.4737 or Pseudomonas_E_iridis_S35_bc30__testmultiplegenomes.RAST.CDS.4738

13. L-Asparagine amidohydrolase, EC 3.5.1.1, 3.5.1.38
   H2O + L-Asparagine -> NH3 + L-Aspartate  (cytosol_0)
   Genes: Pseudomonas_E_iridis_S35_bc30__testmultiplegenomes.RAST.CDS.3524 or Pseudomonas_E_iridis_S35_bc30__testmultiplegenomes.RAST.CDS.5651 or Pseudomonas_E_iridis_S35_bc30__testmultiplegenomes.RAST.CDS.787

14. L-Aspartic acid:oxygen oxidoreductase (deaminating), EC 1.4.3.16, 1.4.3.2
   H2O + O2 + L-Aspartate -> NH3 + H2O2 + Oxaloacetate  (cytosol_0)
   Genes: Pseudomonas_E_iridis_S35_bc30__testmultiplegenomes.RAST.CDS.4140 or Pseudomonas_E_iridis_S35_bc30__testmultiplegenomes.RAST.CDS.4146

15. aspartate racemase, EC 5.1.1.13
   L-Aspartate <-> D-Aspartate  (cytosol_0)
   Genes: Pseudomonas_E_iridis_S35_bc30__testmultiplegenomes.RAST.CDS.2840

16. L-Citrulline:L-aspartate ligase (AMP-forming), EC 6.3.4.5
   ATP + L-Aspartate + Citrulline -> PPi + AMP + 2 H+ + L-Argininosuccinate  (cytosol_0)
   Genes: Pseudomonas_E_iridis_S35_bc30__testmultiplegenomes.RAST.CDS.991

17. 2 Nomega L argininosuccinate arginine lyase fumarate forming, EC 4.3.2.1
   L-Argininosuccinate <-> L-Arginine + Fumarate  (cytosol_0)
   Genes: Pseudomonas_E_iridis_S35_bc30__testmultiplegenomes.RAST.CDS.5830

18. L-Aspartate ammonia-lyase, EC 3.5.1.38, 4.3.1.1
   L-Aspartate <-> NH3 + Fumarate  (cytosol_0)
   Genes: Pseudomonas_E_iridis_S35_bc30__testmultiplegenomes.RAST.CDS.5653

19. Succinate-semialdehyde:NADP+ oxidoreductase, EC 1.2.1.16, 1.2.1.79
   H2O + NADP + 4-Oxobutanoate -> NADPH + Succinate + 2 H+  (cytosol_0)
   Genes: Pseudomonas_E_iridis_S35_bc30__testmultiplegenomes.RAST.CDS.5332

20. Succinate-semialdehyde:NAD+ oxidoreductase, EC 1.2.1.16, 1.2.1.24
   H2O + NAD + 4-Oxobutanoate -> NADH + Succinate + 2 H+  (cytosol_0)
   Genes: Pseudomonas_E_iridis_S35_bc30__testmultiplegenomes.RAST.CDS.3385 or Pseudomonas_E_iridis_S35_bc30__testmultiplegenomes.RAST.CDS.3475 or Pseudomonas_E_iridis_S35_bc30__testmultiplegenomes.RAST.CDS.2191 or Pseudomonas_E_iridis_S35_bc30__testmultiplegenomes.RAST.CDS.3474